One subsystem of Model Exported from COBRA Toolbox (Ampholyt/ppa-yli-comparison), a genome-scale metabolic model of Yarrowia lipolytica CLIB122: 6 reactions and 3 genes.

- H2O + 4-(phosphonooxy)-L-threonine -> phosphate + 4-hydroxy-L-threonine in the cytoplasm. 4-hydroxy-L-threonine synthase, encoded by YALI0F23221g.
- H2O + oxygen + pyridoxamine 5'-phosphate -> ammonium + hydrogen peroxide + pyridoxal 5'-phosphate in the cytoplasm. pyridoxamine 5'-phosphate oxidase, encoded by YALI0D14322g.
- oxygen + pyridoxine 5'-phosphate <-> hydrogen peroxide + pyridoxal 5'-phosphate in the cytoplasm. pyridoxine 5'-phosphate oxidase, encoded by YALI0D14322g.
- oxygen + pyridoxine -> hydrogen peroxide + pyridoxal in the cytoplasm. pyridoxine oxidase, encoded by YALI0D14322g.
- 2 H2O + ammonium + 0.5 oxygen + pyridoxal -> 2 hydrogen peroxide + pyridoxamine in the cytoplasm. pyridoxal oxidase, encoded by YALI0D14322g.
- ATP + pyridoxine -> H+_p+1 + ADP + pyridoxine 5'-phosphate in the cytoplasm. pyridoxine kinase, encoded by YALI0A08668g.

Genes: YALI0F23221g, YALI0D14322g, YALI0A08668g

Subsystem: Vitamin B6 metabolism